# Cardiolipin Biosynthesis CL(14:0/a-15:0/19:0/24:0) (SMP0221630)

Organism: Homo sapiens
Category: Metabolite Pathway / Metabolic

## Description
Cardiolipin (CL) is an important component of the inner mitochondrial membrane where it constitutes about 20% of the total lipid composition. It is essential for the optimal function of numerous enzymes that are involved in mitochondrial energy metabolism (Wikipedia). Cardiolipin biosynthesis occurs mainly in the mitochondria, but there also exists an alternative synthesis route for CDP-diacylglycerol that takes place in the endoplasmic reticulum. This second route may supplement this pathway. All membrane-localized enzymes are coloured dark green in the image. First, dihydroxyacetone phosphate (or glycerone phosphate) from glycolysis is used by the cytosolic enzyme glycerol-3-phosphate dehydrogenase [NAD(+)] to synthesize sn-glycerol 3-phosphate. Second, the mitochondrial outer membrane enzyme glycerol-3-phosphate acyltransferase esterifies an acyl-group to the sn-1 position of sn-glycerol 3-phosphate to form 1-acyl-sn-glycerol 3-phosphate (lysophosphatidic acid or LPA). Third, the enzyme 1-acyl-sn-glycerol-3-phosphate acyltransferase converts LPA into phosphatidic acid (PA or 1,2-diacyl-sn-glycerol 3-phosphate) by esterifying an acyl-group to the sn-2 position of the glycerol backbone. PA is then transferred to the inner mitochondrial membrane to continue cardiolipin synthesis. Fourth, magnesium-dependent phosphatidate cytidylyltransferase catalyzes the conversion of PA into CDP-diacylglycerol. Fifth, CDP-diacylglycerol--glycerol-3-phosphate 3-phosphatidyltransferase synthesizes phosphatidylglycerophosphate (PGP). Sixth, phosphatidylglycerophosphatase and protein-tyrosine phosphatase dephosphorylates PGP to form phosphatidylglycerol (PG). Last, cardiolipin synthase catalyzes the synthesis of cardiolipin by transferring a phosphatidyl group from a second CDP-diacylglycerol to PG. It requires a divalent metal cation cofactor.

## Reactions among these elements
1. Dihydroxyacetone phosphate + NADH => Glycerol 3-phosphate + NAD; catalyst: Glycerol-3-phosphate dehydrogenase [NAD(+)], cytoplasmic (GPD1)
2. CDP-DG(14:0/18:1(9Z)) + Glycerol 3-phosphate => PGP(14:0/18:1(9Z)) + Cytidine monophosphate; catalyst: CDP-diacylglycerol--glycerol-3-phosphate 3-phosphatidyltransferase, mitochondrial
3. Tetradecanoyl-CoA  + Glycerol 3-phosphate => Coenzyme A + LysoPA(14:0/0:0); catalyst: Glycerol-3-phosphate acyltransferase (GPAM), glycerol-3-phosphate acyltransferase
4. LysoPA(14:0/0:0) + Oleoyl-CoA => Coenzyme A + PA(14:0/18:1(9Z)); catalyst: 1-Acyl-sn-glycerol-3-phosphate acyltransferase epsilon

## Proteins
Glycerol-3-phosphate dehydrogenase [NAD(+)], cytoplasmic (GPD1, P21695); 1-Acyl-sn-glycerol-3-phosphate acyltransferase epsilon (AGPAT5, Q9NUQ2); Phosphatidate cytidylyltransferase 2 (CDS2, O95674); CDP-diacylglycerol--glycerol-3-phosphate 3-phosphatidyltransferase, mitochondrial (PGS1, Q32NB8); Phosphatidylglycerophosphatase and protein-tyrosine phosphatase 1 (PTPMT1, Q8WUK0); Cardiolipin synthase (CRLS1, Q9UJA2); Glycerol-3-phosphate acyltransferase

## Genes in the diagram
GPAM

## Metabolites
CDP-DG(14:0/18:1(9Z)); Coenzyme A; Cytidine monophosphate; Cytidine triphosphate; Dihydroxyacetone phosphate; Glycerol 3-phosphate; Hydrogen Ion; LysoPA(14:0/0:0); NAD; NADH; Oleoyl-CoA; PA(14:0/18:1(9Z)); PG(16:0/16:0); PGP(14:0/18:1(9Z)); Phosphate; Pyrophosphate; Tetradecanoyl-CoA ; Water

## References
PMID 16678169, PMID 21173190, PMID 22409430, PMID 18238778, PMID 24549054, PMID 7772607, PMID 14702039, PMID 17974005